37923.24 (emmamglass/ProbioticsAndWomensHealth): Thiamine metabolism
Organism: Rothia kristinae
8 reactions and 9 genes.
The model file names no subsystems; reactions are grouped by the subsystem or pathway that their identifiers have in BiGG, VMH, KEGG or MetaCyc, so a group may be only a fragment of its pathway.
Gene identifiers with a prefix, such as tez:BKM78_06045, appear to be sequence matches in KEGG and can belong to other species.

1. Hydroxymethylpyrimidine Kinase (Phosphorylating) (rxn28046_c), EC 2.7.1.49
   Toxopyrimidine + ATP <=> ADP + H+ + 4-Amino-5-phosphomethyl-2-methylpyrimidine  (cytosol)
   Genes: tez:BKM78_06045

2. Hydroxymethylpyrimidine Phosphokinase (rxn28109_c), EC 2.7.4.7
   4-Amino-5-phosphomethyl-2-methylpyrimidine + ATP <=> ADP + 4-Amino-2-methyl-5-diphosphomethylpyrimidine  (cytosol)
   Genes: tez:BKM78_06045

3. Tmp-Ppase (rxn29006_c), EC 2.5.1.3
   4-Methyl-5--2-phosphoethyl-thiazole + 4-Amino-2-methyl-5-diphosphomethylpyrimidine + H+ <=> Thiamine phosphate + PPi  (cytosol)
   Genes: tez:BKM78_06040

4. Thiamin Diphosphate Phosphohydrolase (rxn31790_c), EC 3.6.1.15
   TPP + H2O <=> Phosphate + H+ + Thiamine phosphate  (cytosol)
   Genes: gym:GYMC10_4490 or kfv:AS188_12920 or psuu:Psuf_007680

5. Rxnqt-4191.D (rxn33098_c), EC 3.1.3.-, 3.1.3.100, 3.1.3.2
   H2O + Thiamine phosphate => Phosphate + H+ + Thiamin  (cytosol)
   Genes: llm:llmg_1854 or kfv:AS188_12920 or psuu:Psuf_007680

6. ATP:thiamin-phosphate phosphotransferase (rxn38718_c), EC 2.7.4.16
   ATP + Thiamine phosphate => ADP + TPP  (cytosol)
   Genes: kfv:AS188_12365

7. Thiamin Hydrolase (rxn32104_c), EC 3.5.99.2
   4-Methyl-5--2-hydroxyethyl-thiazole + Toxopyrimidine => Thiamin + H2O  (cytosol)
   Genes: tfl:RPIT_11850

8. Hydroxyethylthiazole Kinase (rxn31983_c), EC 2.7.1.50
   ATP + 4-Methyl-5--2-hydroxyethyl-thiazole <=> ADP + H+ + 4-Methyl-5--2-phosphoethyl-thiazole  (cytosol)
   Genes: dit:C3V38_04955